Lactobacillus sakei strain MFPB16A1401 (Tjmoutinho/Lactobacillus): Valine, leucine and isoleucine degradation
Organism: Latilactobacillus sakei
4 reactions and 1 gene.
The model file names no subsystems; reactions are grouped by the subsystem or pathway that their identifiers have in BiGG, VMH, KEGG or MetaCyc, so a group may be only a fragment of its pathway.

1. acetyl-CoA:propanoyl-CoA 2-C-acetyltransferase, EC 2.3.1.16, 2.3.1.9
   Acetyl-CoA + Propionyl-CoA <-> CoA + 2-Methylacetoacetyl-CoA  (cytosol)
   Genes: 1599__SBML_DOTFSBML_DOT__peg_._1551

2. (2S,3S)-3-hydroxy-2-methylbutanoyl-CoA:NAD+ oxidoreductase, EC 1.1.1.178, 1.1.1.35
   NADH + H+ + 2-Methylacetoacetyl-CoA -> NAD + 2-methyl-3-hydroxy-butyryl-CoA  (cytosol)

3. (2S,3S)-3-Hydroxy-2-methylbutanoyl-CoA hydro-liase, EC 4.2.1.17
   2-methyl-3-hydroxy-butyryl-CoA -> H2O + Tiglyl-CoA  (cytosol)

4. L-leucine:NAD+ oxidoreductase(deaminating), EC 1.4.1.9
   H2O + NAD + L-Leucine -> NADH + NH3 + H+ + 4MOP  (cytosol)